AGORA 1.03 Succinivibrio dextrinosolvens H5: NAD metabolism
Organism: Succinivibrio dextrinosolvens H5
16 reactions and 11 genes.

reaction | equation | compartment | EC | gene rule | PMID
L-aspartate oxidase | L-aspartate(1-) + H2O + O2 -> Hydrogen peroxide + Ammonium + Oxaloacetate | cytosol | 1.4.3.16, 1.4.3.2 | g.244674.CDS.819 | -
L-aspartate oxidase | L-aspartate(1-) + Fumarate -> H+ + Iminoaspartate + Succinate | cytosol | 1.5.99 | - | -
quinolinate synthase | Dihydroxyacetone phosphate + Iminoaspartate -> 2 H2O + phosphate + quinolinate(2-) | cytosol | 2.5.1.72 | g.244674.CDS.1429 | -
Nicotinate-Nucleotide Diphosphorylase (Carboxylating) | 2 H+ + 5-Phospho-alpha-D-ribose 1-diphosphate + quinolinate(2-) -> CO2 + Nicotinate D-ribonucleotide + Diphosphate | cytosol | 2.4.2.19 | g.244674.CDS.292 or g.244674.CDS.1241 | -
Nicotinate-Nucleotide Adenylyltransferase | ATP + H+ + Nicotinate D-ribonucleotide -> Deamino-NAD+ + Diphosphate | cytosol | 2.7.7.1, 2.7.7.18 | g.244674.CDS.448 or g.244674.CDS.448 | -
NAD synthase (nh3) | ATP + Deamino-NAD+ + Ammonium -> AMP + H+ + NAD+ + Diphosphate | cytosol | 6.3.1.5, 6.3.5.1 | g.244674.CDS.2176 | -
NAD Synthase (Glutamine-Hydrolysing) | ATP + Deamino-NAD+ + L-glutamine + H2O -> AMP + L-glutamate(1-) + H+ + NAD+ + Diphosphate | cytosol | 6.3.5.1 | g.244674.CDS.2176 | -
Nicotinate-nucleotide dimethylbenzimidazole phosphoribosyltransferase | 5,6-Dimethylbenzimidazole + Nicotinate D-ribonucleotide -> N1-(5-Phospho-alpha-D-ribosyl)-5,6-dimethylbenzimidazole + H+ + Nicotinate | cytosol | 2.4.2.21 | unknown gene | -
NAPRTase | H+ + Nicotinate + 5-Phospho-alpha-D-ribose 1-diphosphate -> Nicotinate D-ribonucleotide + Diphosphate | cytosol | 2.4.2.11 | g.244674.CDS.1652 | -
L-aspartate oxidase | L-aspartate(1-) + O2 -> Hydrogen peroxide + H+ + Iminoaspartate | cytosol | 1.4.3.16 | g.244674.CDS.819 | -
NAD Kinase | ATP + NAD+ -> ADP + H+ + NADP+ | cytosol | 2.7.1.23 | g.244674.CDS.1094 | -
NAD kinase (dTTP) | dTTP + NAD+ -> dTDP + H+ + NADP+ | cytosol | 2.7.1.23 | g.244674.CDS.1094 | -
nicotinamide-nucleotide adenylyltransferase | ATP + H+ + NMN -> NAD+ + Diphosphate | cytosol | 2.7.7.1, 2.7.7.18 | g.244674.CDS.448 | -
NMN phosphatase | ADP + H+ + NMN -> ATP + N-Ribosylnicotinamide | cytosol | - | g.244674.CDS.1352 | -
NAD(P) transhydrogenase (B-specific) | NAD+ + NADPH <-> NADH + NADP+ | cytosol | - | g.244674.CDS.1463 or g.244674.CDS.1156 | -
NAD(P) transhydrogenase | 2 H+ [extracellular space] + NADH [cytosol] + NADP+ [cytosol] -> 2 H+ [cytosol] + NAD+ [cytosol] + NADPH [cytosol] | several | 1.6.1.1 | g.244674.CDS.1156 and g.244674.CDS.1463 | -

Genes: g.244674.CDS.819, g.244674.CDS.1094, g.244674.CDS.2176, g.244674.CDS.1652, g.244674.CDS.448, g.244674.CDS.1352, g.244674.CDS.292, g.244674.CDS.1241, g.244674.CDS.1429, g.244674.CDS.1463, g.244674.CDS.1156